Path2Models BMID000000142259: Porphyrin and chlorophyll metabolism
Organism: Edwardsiella tarda C07-087
49 reactions and 38 genes.
The model assigns no subsystems; reactions are grouped by the KEGG pathway of their KEGG reaction, so a group may be only a fragment of its pathway. Arrows are two-way because the pipeline did not curate directions.

- bis(beta-glucosyluronate)bilirubin + 2 H2O + 3 AH2 <=> 2 D-glucopyranuronate + 3 an oxidized electron acceptor + D-Urobilinogen in the intracellular. Bilirubin beta-diglucuronide glucuronosohydrolase (EC 1.-.-.-, 3.2.1.31), encoded by ETAC_14560.
- 2 H(+) + heme b <=> Fe(2+) + Protoporphyrin in the intracellular. protoheme ferro-lyase (protoporphyrin-forming) (EC 4.99.1.1), encoded by ETAC_04895.
- H(+) + 2 H(+) + siroheme <=> Fe(2+) + sirohydrochlorin in the intracellular. S-Adenosyl-L-methionine:uroporphyrin-III C-methyltransferase (EC 4.99.1.4), encoded by ETAC_15520.
- H(+) + NADH(2-) + sirohydrochlorin <=> NAD(+) + dihydrosirohydrochlorin in the intracellular. S-Adenosyl-L-methionine:uroporphyrin-III C-methyltransferase (EC 1.3.1.76, 2.1.1.107), encoded by ETAC_15520.
- H(+) + 2 S-adenosyl-L-homocysteine + dihydrosirohydrochlorin <=> 2 S-adenosyl-L-methionine + uroporphyrinogen III(8-) in the intracellular. S-adenosyl-L-methionine:uroporphyrin-III C-methyltransferase (EC 2.1.1.107), encoded by ETAC_00430 or ETAC_15520.
- 2 CO(2) + 2 5'-deoxyadenosine + protoporphyrinogen(2-) + 2 L-methionine zwitterion <=> 2 S-adenosyl-L-methionine + coproporphyrinogen III(4-) in the intracellular. coproporphyrinogen-III:S-adenosyl-L-methionine oxidoreductase(decarboxylating) (EC 1.3.99.22), encoded by ETAC_01145 or ETAC_08230 or ETAC_16815 or ETAC_05405.
- H(+) + S-adenosyl-L-homocysteine + cobalt-factor III <=> S-adenosyl-L-methionine + cobalt-sirohydrochlorin in the intracellular. S-adenosyl-L-methionine:cobalt-factor-II C20-methyltransferase (EC 2.1.1.151), encoded by ETAC_09115.
- S-adenosyl-L-homocysteine + cobalt-precorrin 4 <=> S-adenosyl-L-methionine + cobalt-precorrin 3 in the intracellular. R05809 (EC 2.1.1.131), encoded by ETAC_09130.
- H(+) + S-adenosyl-L-homocysteine + cobalt-precorrin 5 <=> S-adenosyl-L-methionine + cobalt-precorrin 4 in the intracellular. cobalt-precorrin-4 methyltransferase (EC 2.1.1.133), encoded by ETAC_09140.
- CO(2) + S-adenosyl-L-homocysteine + cobalt-precorrin-7 <=> S-adenosyl-L-methionine + cobalt-dihydro-precorrin 6 in the intracellular. R07774 (EC 2.1.1.-), encoded by ETAC_09150.
- H(+) + S-adenosyl-L-homocysteine + cobalt-precorrin-8X <=> S-adenosyl-L-methionine + cobalt-precorrin-7 in the intracellular. S-adenosyl-L-methionine:precorrin-7 C15-methyltransferase (C-12-decarboxylating) (EC 2.1.1.196), encoded by ETAC_09145.
- H(+) + precorrin-3A(7-) + S-adenosyl-L-homocysteine <=> S-adenosyl-L-methionine + dihydrosirohydrochlorin in the intracellular. S-adenosyl-L-methionine:precorrin-4 C20-methyltransferase (EC 2.1.1.130), encoded by ETAC_09115.
- 2 H(+) + precorrin-4(8-) + S-adenosyl-L-homocysteine <=> precorrin-3B(7-) + S-adenosyl-L-methionine in the intracellular. S-adenosyl-L-methionine:precorrin-3B C17-methyltransferase (EC 2.1.1.131), encoded by ETAC_09130.
- H(+) + precorrin-5(8-) + S-adenosyl-L-homocysteine <=> precorrin-4(8-) + S-adenosyl-L-methionine in the intracellular. S-adenosyl-L-methionine:precorrin-4 C11 methyltransferase (EC 2.1.1.133), encoded by ETAC_09140.
- 2 H(+) + S-adenosyl-L-homocysteine + cobalt-precorrin-6A <=> S-adenosyl-L-methionine + Cobalt-precorrin 5B in the intracellular. S-adenosyl-L-methionine:cobalt-precorrin-5B (C1)-methyltransferase (EC 2.1.1.195), encoded by ETAC_09155.
- H(+) + acetaldehyde + Cobalt-precorrin 5B <=> 2 H(+) + H2O + cobalt-precorrin 5 in the intracellular. cobalt-precorrin 5A acylhydrolase (EC 3.7.1.12), encoded by ETAC_09135.
- H(+) + cobalt-precorrin-6A + NADPH <=> NADP(+) + cobalt-dihydro-precorrin 6 in the intracellular. R05812 (EC 1.3.1.54), encoded by ETAC_09125.
- H(+) + NADPH + L-glutamyl-tRNA(Glu) <=> (S)-4-amino-5-oxopentanoic acid zwitterion + NADP(+) + tRNA(Glu) in the intracellular. L-glutamate-semialdehyde: NADP+ oxidoreductase(L-glutamyl-tRNA(Glu)-forming) (EC 1.2.1.70), encoded by ETAC_06590.
- 5-aminolevulinate <=> (S)-4-amino-5-oxopentanoic acid zwitterion in the intracellular. (S)-4-Amino-5-oxopentanoate 4,5-aminomutase (EC 5.4.3.8), encoded by ETAC_13385.
- H(+) + H(+) + precorrin-6A + NADPH <=> NADP(+) + precorrin-6B in the intracellular. precorrin-6Y:NADP+ oxidoreductase (EC 1.3.1.54), encoded by ETAC_09125.
- ATP + L-glutamate + tRNA(Glu) <=> diphosphate(3-) + AMP + L-glutamyl-tRNA(Glu) in the intracellular. L-glutamate:tRNA(Glu) ligase (AMP-forming) (EC 6.1.1.17, 6.1.1.24), encoded by ETAC_05470.
- H(+) + GTP + adenosylcobinamide phosphate(1-) <=> diphosphate(3-) + adenosylcobinamide-GDP in the intracellular. R05222 (EC 2.7.7.62), encoded by ETAC_09085.
- H(+) + GMP(3-) + adenosylcobalamin <=> adenosylcobinamide-GDP + alpha-ribazole in the intracellular. R05223 (EC 2.7.8.26), encoded by ETAC_07255.
- alpha-ribazole + phosphate <=> alpha-ribazole 5'-phosphate(2-) + H2O in the intracellular. R04594 (EC 3.1.3.73), encoded by ETAC_07260.
- H(+) + alpha-ribazole 5'-phosphate(2-) + nicotinate <=> 5,6-dimethylbenzimidazole + nicotinate beta-D-ribonucleotide in the intracellular. Nicotinate-nucleotide:dimethylbenzimidazole phospho-D-ribosyltransferase (EC 2.4.2.21), encoded by ETAC_08465.
- H(+) + cobalt-sirohydrochlorin <=> Co(2+) + sirohydrochlorin in the intracellular. sirohydrochlorin cobalt-lyase (EC 4.99.1.3), encoded by ETAC_09120.
- 2 H(+) + dioxygen + coproporphyrinogen III(4-) <=> 2 CO(2) + 2 H2O + protoporphyrinogen(2-) in the intracellular. Coproporphyrinogen:oxygen oxidoreductase(decarboxylating) (EC 1.3.3.3), encoded by ETAC_05405 or ETAC_01145 or ETAC_08230 or ETAC_16815.
- 4 H(+) + uroporphyrinogen III(8-) <=> 4 CO(2) + coproporphyrinogen III(4-) in the intracellular. Uroporphyrinogen-III carboxy-lyase (EC 4.1.1.37), encoded by ETAC_00750.
- 4 H(+) + uroporphyrinogen I <=> 4 CO(2) + coproporphyrinogen I in the intracellular. Uroporphyrinogen I carboxy-lyase (EC 4.1.1.37), encoded by ETAC_00750.
- H(+) + O-phosphonato-L-threonine(2-) <=> CO(2) + (R)-1-ammoniopropan-2-yl phosphate(1-) in the intracellular. L-threonine-O-3-phosphate carboxy-lyase (EC 4.1.1.81), encoded by ETAC_08475.
- H(+) + ADP + adenosylcobinamide phosphate(1-) + phosphate <=> (R)-1-ammoniopropan-2-yl phosphate(1-) + ATP + adenosylcobyrate in the intracellular. adenosylcobyric acid:(R)-1-aminopropan-2-yl phosphate ligase (EC 6.3.1.10), encoded by ETAC_09165.
- 4 H(+) + 4 ADP + adenosylcobyrate + 4 L-glutamate + 4 phosphate <=> adenosylcob(III)yrinate a,c-diamide + 4 H2O + 4 ATP + 4 L-glutamine zwitterion in the intracellular. R05225 (EC 6.3.5.10), encoded by ETAC_08470 or ETAC_09090.
- H(+) + ATP + Cob(I)yrinate a,c diamide <=> adenosylcob(III)yrinate a,c-diamide + triphosphate(4-) in the intracellular. ATP:cob(I)yrinic acid-a,c-diamide Cobeta-adenosyltransferase (EC 2.5.1.17), encoded by ETAC_07265.
- H(+) + cob(I)inamide + ATP <=> triphosphate(4-) + adenosylcobinamide in the intracellular. ATP:cobinamide Cobeta-adenosyltransferase (EC 2.5.1.17), encoded by ETAC_07265.
- H(+) + ADP + adenosylcobinamide phosphate(1-) <=> ATP + adenosylcobinamide in the intracellular. R05221 (EC 2.7.1.156), encoded by ETAC_09085.
- H(+) + GTP + adenosylcobinamide <=> H(+) + GDP(2-) + adenosylcobinamide phosphate(1-) in the intracellular. R06558 (EC 2.7.1.156), encoded by ETAC_09085.
- H(+) + adenosylcobinamide + ADP + phosphate <=> (2R)-2-hydroxypropylammonium + ATP + adenosylcobyrate in the intracellular. adenosylcobyric acid:(R)-1-aminopropan-2-ol ligase (ADP-forming) (EC 6.3.1.10), encoded by ETAC_09165.
- H2O + adenosylcobinamide <=> (2R)-2-hydroxypropylammonium + adenosylcobyrate in the intracellular. adenosylcobinamide amidohydrolase (EC 3.5.1.90), encoded by ETAC_09165.
- 2 H2O + 2 ATP + 2 L-glutamine zwitterion + hydrogenobyrinate <=> 2 H(+) + 2 ADP + 2 L-glutamate + 2 phosphate + hydrogenobyrinate a,c-diamide in the intracellular. R05224 (EC 6.3.5.9), encoded by ETAC_09170.
- 2 H(+) + 2 ADP + 2 L-glutamate + 2 phosphate + cob(II)yrinic acid a,c diamide(4-) <=> cob(II)yrinate(6-) + 2 H2O + 2 ATP + 2 L-glutamine zwitterion in the intracellular. cobyrinate:L-glutamine amido-ligase (ADP-forming) (EC 6.3.5.11), encoded by ETAC_09170.
- cob(II)yrinate(6-) <=> cobalt-precorrin-8X in the intracellular. R05814 (EC 5.4.1.2), encoded by ETAC_09160.
- Protoporphyrin + 3 Menaquinol <=> protoporphyrinogen(2-) + 3 Menaquinone in the intracellular. protoporphyrinogen IX:menaquinone oxidoreductase (EC 1.3.5.3), encoded by ETAC_00665.
- 3 hydrogen peroxide + Protoporphyrin <=> protoporphyrinogen(2-) + 3 dioxygen in the intracellular. protoporphyrinogen-IX:oxygen oxidoreductase (EC 1.3.3.4), encoded by ETAC_00665.
- H2O + uroporphyrinogen III(8-) <=> preuroporphyrinogen(8-) in the intracellular. Hydroxymethylbilane hydro-lyase(cyclizing) (EC 4.2.1.75), encoded by ETAC_00435.
- H2O + 4 porphobilinogen(1-) <=> 4 NH4(+) + preuroporphyrinogen(8-) in the intracellular. porphobilinogen:(4-[2-carboxyethyl]-3-[carboxymethyl]pyrrol-2-yl)methyltransferase (hydrolysing) (EC 2.5.1.61, 4.2.1.24, 4.3.1.8), encoded by ETAC_00440.
- H(+) + 2 H2O + NAD(+) + 2 cob(II)alamin <=> 2 H(+) + NADH(2-) + 2 hydroxocobalamin in the intracellular. NADH:cob(III)alamine oxidoreductase (EC 1.16.1.3), encoded by ETAC_00645.
- H(+) + 2 H2O + porphobilinogen(1-) <=> 2 5-aminolevulinate in the intracellular. 5-aminolevulinate hydro-lyase (adding 5-aminolevulinate and cyclizing; porphobilinogen-forming) (EC 4.2.1.24), encoded by ETAC_00625.
- H(+) + precorrin-8X(7-) <=> hydrogenobyrinate in the intracellular. Precorrin 8X 11,12-methylmutase (EC 5.4.1.2), encoded by ETAC_09160.
- H(+) + O-phosphonato-L-threonine(2-) + ADP <=> L-threonine zwitterion + ATP in the intracellular. ATP:L-threonine O-phosphotransferase (EC 2.7.1.177), encoded by ETAC_09175.

Genes: ETAC_01145, ETAC_08230, ETAC_16815, ETAC_05405, ETAC_00645, ETAC_14560, ETAC_04895, ETAC_00750, ETAC_00435, ETAC_00430, ETAC_15520, ETAC_00440, ETAC_00625, ETAC_13385, ETAC_06590, ETAC_05470, ETAC_09120, ETAC_09115, ETAC_09130, ETAC_09140, ETAC_09125, ETAC_09150, ETAC_09145, ETAC_09160, ETAC_09170, ETAC_07265, ETAC_08470, ETAC_09090, ETAC_09085, ETAC_08475, ETAC_07255, ETAC_07260, ETAC_08465, ETAC_09165, ETAC_09135, ETAC_09155, ETAC_00665, ETAC_09175